One subsystem of AGORA 1.03 Gordonibacter pamelaeae 7-10-1-bT, DSM 19378, a genome-scale metabolic model of Gordonibacter pamelaeae 7-10-1-bT, DSM 19378: 7 reactions and 11 genes.

- L-alanine ⇌ D-alanine in the cytosol. Alanine Racemase (EC 5.1.1.1), encoded by 657308.3.peg.1207.
- 2 D-alanine + ATP → ADP + D-Alanyl-D-alanine + H+ + phosphate in the cytosol. D-alanine--D-alanine ligase (EC 6.3.2.4), encoded by 657308.3.peg.1619 or 657308.3.peg.764 or 657308.3.peg.862.
- L-aspartate(1-) + ATP + L-citrulline ⇌ AMP + N(omega)-(L-Arginino)succinate + H+ + Diphosphate in the cytosol. argininosuccinate synthase, reversible, encoded by 657308.3.peg.299.
- N(omega)-(L-Arginino)succinate ⇌ L-argininium(1+) + Fumarate in the cytosol. Argininosuccinate Lyase (EC 4.3.2.1), encoded by 657308.3.peg.259 or 657308.3.peg.721.
- L-aspartate(1-) + ATP + L-glutamine + H2O → AMP + L-asparagine + L-glutamate(1-) + H+ + Diphosphate in the cytosol. Asparagine Synthase (Glutamine-Hydrolysing) (EC 6.3.5.4), encoded by 657308.3.peg.1653 or 657308.3.peg.2677.
- 2-Oxoglutarate + L-aspartate(1-) ⇌ L-glutamate(1-) + Oxaloacetate in the cytosol. Aspartate Transaminase (EC 2.6.1.1), encoded by 657308.3.peg.2067.
- L-aspartate(1-) → Fumarate + Ammonium in the cytosol. L-aspartase (EC 4.3.1.1), encoded by 657308.3.peg.491.

Genes: 657308.3.peg.1619, 657308.3.peg.764, 657308.3.peg.862, 657308.3.peg.1207, 657308.3.peg.259, 657308.3.peg.721, 657308.3.peg.299, 657308.3.peg.1653, 657308.3.peg.2677, 657308.3.peg.491, 657308.3.peg.2067

Subsystem: Alanine and aspartate metabolism